One subsystem of Path2Models BMID000000142554, a genome-scale metabolic model of Chroococcidiopsis thermalis PCC 7203: 15 reactions and 11 genes.
The model assigns no subsystems; reactions are grouped by the KEGG pathway of their KEGG reaction, so a group may be only a fragment of its pathway. Arrows are two-way because the pipeline did not curate directions.

reaction | equation | compartment | EC | gene rule | PMID
Biotinyl-5'-AMP:apo-[carboxylase] ligase (AMP-forming) | H(+) + AMP + Holo-[carboxylase] <-> biotinyl-5'-AMP + Apo-[carboxylase] | intracellular | 6.3.4.10, 6.3.4.11, 6.3.4.15, 6.3.4.9 | Chro_0981 | -
biotin:CoA ligase (AMP-forming) | H(+) + ATP + biotin <-> diphosphate(3-) + biotinyl-5'-AMP | intracellular | 6.2.1.11, 6.3.4.10, 6.3.4.11, 6.3.4.15, 6.3.4.9 | Chro_0981 | -
dethiobiotin:sulfur sulfurtransferase | 2 H(+) + dethiobiotin(1-) + 2 S-adenosyl-L-methionine + 2 e(-) + a sulfur acceptor <-> biotin + 2 5'-deoxyadenosine + 2 L-methionine zwitterion | intracellular | 2.8.1.6 | Chro_2431 | -
7,8-Diaminononanoate:carbon-dioxide cyclo-ligase | 3 H(+) + dethiobiotin(1-) + ADP + phosphate <-> 7,8-diaminononanoate cation + CO(2) + ATP | intracellular | 6.3.3.3 | Chro_0506 | -
6-Carboxyhexanoyl-CoA:L-alanine C-carboxyhexanoyltransferase (decarboxylating) | H(+) + L-alanine zwitterion + pimeloyl-CoA(5-) <-> 8-amino-7-oxononanoic acid zwitterion + CoA + CO(2) | intracellular | 2.3.1.47 | Chro_3168 | -
S-Adenosyl-L-methionine:8-amino-7-oxononanoate aminotransferase | 8-amino-7-oxononanoic acid zwitterion + S-adenosyl-L-methionine <-> 7,8-diaminononanoate cation + S-adenosyl-4-methylthio-2-oxobutanoate | intracellular | 2.6.1.62 | Chro_2432 | -
RXN-11484.c | 8-amino-7-oxononanoic acid zwitterion + CO(2) + holo-[acyl-carrier protein] <-> Pimelyl-[acyl-carrier protein] + L-alanine zwitterion | intracellular | 2.3.1.47 | Chro_3168 | -
glutaryl-[acp]-methyl-ester:malonyl-[acyl-carrier protein] C-acyltransferase (decarboxylating) | CO(2) + holo-[acyl-carrier protein] + 3-Ketopimeloyl-[acp] methyl ester <-> carboxyacetyl-[acyl-carrier protein] + Glutaryl-[acp] methyl ester | intracellular | 2.3.1.179, 2.3.1.41 | Chro_1216 or Chro_1740 | -
glutaryl-[acp]-methyl-ester:NADP+ oxidoreductase | H(+) + NADPH + Enoylglutaryl-[acp] methyl ester <-> NADP(+) + Glutaryl-[acp] methyl ester | intracellular | 1.3.1.10 | Chro_0552 | -
3-hydroxyglutaryl-[acp]-methyl-ester:NADP+ oxidoreductase | H(+) + NADPH + 3-Ketoglutaryl-[acp] methyl ester <-> NADP(+) + 3-Hydroxyglutaryl-[acp] methyl ester | intracellular | 1.1.1.100 | Chro_0471 or Chro_5613 | -
3-hydroxyglutaryl-[acp]-methyl-ester hydro-lyase | H2O + Enoylglutaryl-[acp] methyl ester <-> 3-Hydroxyglutaryl-[acp] methyl ester | intracellular | 4.2.1.59 | Chro_2265 | -
3-hydroxypimeloyl-[acp]-methyl-ester:NADP+ oxidoreductase | H(+) + NADPH + 3-Ketopimeloyl-[acp] methyl ester <-> NADP(+) + 3-Hydroxypimeloyl-[acp] methyl ester | intracellular | 1.1.1.100 | Chro_0471 or Chro_5613 | -
3-hydroxypimeloyl-[acp]-methyl-ester hydro-lyase | H2O + Enoylpimeloyl-[acp] methyl ester <-> 3-Hydroxypimeloyl-[acp] methyl ester | intracellular | 4.2.1.59 | Chro_2265 | -
pimelyl-[acyl-carrier protein]-methyl-ester:NADP+ oxidoreductase | H(+) + NADPH + Enoylpimeloyl-[acp] methyl ester <-> Pimelyl-[acyl-carrier protein] methyl ester + NADP(+) | intracellular | 1.3.1.10 | Chro_0552 | -
malonyl-[acyl-carrier protein]-methyl-ester:malonyl-[acyl-carrier protein] C-acyltransferase | CO(2) + holo-[acyl-carrier protein] + 3-Ketoglutaryl-[acp] methyl ester <-> carboxyacetyl-[acyl-carrier protein] + Malonyl-[acp] methyl ester | intracellular | 2.3.1.179, 2.3.1.41 | Chro_1216 or Chro_1740 | -

Genes: Chro_0981, Chro_2431, Chro_0506, Chro_2432, Chro_3168, Chro_0471, Chro_5613, Chro_2265, Chro_0552, Chro_1216, Chro_1740

Subsystem: Biotin metabolism